Phosphonate and phosphate metabolism in an organism or community that the file does not name
Subsystem of W298_S161.asm1 (Gibbons-Lab/2023_cdiff_venturelli), a genome-scale metabolic model of an organism or community that the file does not name. It holds 3 reactions and 6 genes.
The model file names no subsystems; reactions are grouped by the subsystem or pathway that their identifiers have in BiGG, VMH, KEGG or MetaCyc, so a group may be only a fragment of its pathway.

- Phosphonoacetaldehyde + H2O + H+ + NAD+ → NADH + Phosphonoacetate in the cytosol. PHHL2, encoded by W298_S161_k141_128_132.
- H2O + Phosphonoacetate ⇌ Acetate + 3 H+ + Phosphate in the cytosol. PHHL, encoded by W298_S161_k141_82_33.
- H2O + NAD+ + Phosphonate ⇌ 3 H+ + NADH + Phosphate in the cytosol. PHNO, encoded by W298_S161_k141_84_121 or W298_S161_k141_84_122 or W298_S161_k141_84_123 or W298_S161_k141_84_124.

Genes: W298_S161_k141_82_33, W298_S161_k141_128_132, W298_S161_k141_84_121, W298_S161_k141_84_122, W298_S161_k141_84_123, W298_S161_k141_84_124